Ascorbate and aldarate metabolism in Ligilactobacillus agilis
Subsystem of Lactobacillus agilis strain UMNLA5 (Tjmoutinho/Lactobacillus), a genome-scale metabolic model of Ligilactobacillus agilis. It holds 3 reactions and 4 genes.
The model file names no subsystems; reactions are grouped by the subsystem or pathway that their identifiers have in BiGG, VMH, KEGG or MetaCyc, so a group may be only a fragment of its pathway.

1. galactarate hydro-lyase (5-dehydro-4-deoxy-D-glucarate-forming) (rxn03887_c), EC 4.2.1.42
   D-Mucic acid → H2O + 5-Dehydro-4-deoxy-D-glucarate  (cytosol)
   Genes: 1601_._16_._peg_._1843 or 1601_._16_._peg_._505

2. L-ascorbate 6-phosphate lactonase (rxn07492_c), EC 3.1.1.-
   H2O + L-Ascorbate 6-phosphate → 3-keto-L-gulonate-6-phosphate  (cytosol)
   Genes: 1601_._16_._peg_._1634

3. rxn07493 (rxn07493_c), EC 2.7.7.-, 2.7.7.69
   Phosphate + H+ + GDP-L-galactose ⇌ GDP + L-Galactose 1-phosphate  (cytosol)
   Genes: 1601_._16_._peg_._2192

Genes: 1601_._16_._peg_._1843, 1601_._16_._peg_._505, 1601_._16_._peg_._1634, 1601_._16_._peg_._2192